One subsystem of BiGGr 562_55805, a genome-scale metabolic model of Escherichia coli (genome 562.55805): 5 reactions and 4 genes.
The model file names no subsystems; reactions are grouped by the subsystem or pathway that their identifiers have in BiGG, VMH, KEGG or MetaCyc, so a group may be only a fragment of its pathway.

reaction | equation | compartment | EC | gene rule | PMID
glycerate kinase | ATP(4-) + D-glycerate -> 3-phosphonato-D-glycerate(3-) + ADP(3-) + hydron | cytosol | 2.7.1.31 | ALJNPMLL_03556 | -
glyoxalate carboligase | 2 glyoxylate + hydron -> 2-hydroxy-3-oxopropanoate + CO2 | cytosol | 4.1.1.47 | ALJNPMLL_03562 | -
Glycolate dehydrogenase (NAD) | glyoxylate + hydron + NADH(2-) -> glycolate + NAD(1-) | cytosol | 1.1.1.26, 1.1.1.29, 1.1.1.79 | ALJNPMLL_00255 or ALJNPMLL_02904 | -
Glycolate dehydrogenase (NADP) | glyoxylate + hydron + NADPH(4-) -> glycolate + NADP(3-) | cytosol | 1.1.1.79 | ALJNPMLL_02904 or ALJNPMLL_00255 | -
Dehydroglycine Hydratase | dehydroglycinate + H2O + hydron -> glyoxylate + ammonium | cytosol | - | none (spontaneous) | -

Subsystem: Glyoxylate Metabolism